sulfolipid synthesis, eukaryotic pathway in an organism or community that the file does not name
Subsystem of Model Exported from COBRA Toolbox (emilpaulitz/PCM), a genome-scale metabolic model of an organism or community that the file does not name. It holds 3 reactions and 3 genes.

1. sulfoquinovosyl transferase, EC 2.4.1.-
   UDP-6-sulfoquinovose [chloroplast] + [GL0201] DG(16:0/18:2(9Z,12Z)), eukaryotic [chloroplastMembrane] + 9.09135 prot_G01392 [chloroplast] -> Uridine diphosphate [chloroplast] + H+, proton [chloroplast] + [GL0501] SQDG(16:0/18:2(9Z,12Z)), eukaryotic [chloroplastMembrane]
   Genes: ATN13_5G10220

2. sn-2 acyl-lipid omega-3 desaturase, chloroplastic, EC 1.14.19.35
   O2, oxygen [chloroplast] + 2 H+, proton [chloroplast] + 2 Reduced ferredoxin [chloroplast] + [GL0501] SQDG(16:0/18:2(9Z,12Z)), eukaryotic [chloroplastMembrane] + 70.4363 prot_G00729 [chloroplast] -> 2 H2O, water [chloroplast] + 2 Oxidized ferredoxin [chloroplast] + [GL0501] SQDG(16:0/18:3(9Z,12Z,15Z)), eukaryotic [chloroplastMembrane]
   Genes: ATN13_3G20070

3. sn-2 acyl-lipid omega-3 desaturase, chloroplastic, EC 1.14.19.35
   O2, oxygen [chloroplast] + 2 H+, proton [chloroplast] + 2 Reduced ferredoxin [chloroplast] + [GL0501] SQDG(16:0/18:2(9Z,12Z)), eukaryotic [chloroplastMembrane] + 69.0637 prot_G01411 [chloroplast] -> 2 H2O, water [chloroplast] + 2 Oxidized ferredoxin [chloroplast] + [GL0501] SQDG(16:0/18:3(9Z,12Z,15Z)), eukaryotic [chloroplastMembrane]
   Genes: ATN13_5G14340

Genes: ATN13_3G20070, ATN13_5G14340, ATN13_5G10220